Nitrogen metabolism in Pediococcus acidilactici ZPA017
Subsystem of EMBL GEMs Pediococcus acidilactici ZPA017, a genome-scale metabolic model of Pediococcus acidilactici ZPA017. It holds 4 reactions and 2 genes.
The model file names no subsystems; reactions are grouped by the subsystem or pathway that their identifiers have in BiGG, VMH, KEGG or MetaCyc, so a group may be only a fragment of its pathway.

1. Allantoinase, EC 3.5.2.5
   Allantoin + H2O => Allantoate + H+  (cytosol)
   Genes: WP_070366033.1

2. Carbamate kinase, EC 2.7.2.2
   ATP + CO2 + Ammonium <=> ADP + Carbamoyl phosphate + 2 H+  (cytosol)
   Genes: arcC

3. Nitrite Reductase (Menaquinole-8, periplasm)
   3 Menaquinol 8 [cytosol] + 2 H+ [periplasm] + Nitrite [periplasm] => 3 Menaquinone 8 [cytosol] + 2 H2O [periplasm] + Ammonium [periplasm]

4. Ureidoglycolate hydrolase, EC 3.5.3.19
   2 H+ + H2O + (-)-Ureidoglycolate => CO2 + Glyoxylate + 2 Ammonium  (cytosol)